AGORA2 Acinetobacter lwoffii WJ10621: Transport, periplasmatic (part 2 of 2)
Organism: Acinetobacter lwoffii WJ10621
281 reactions.

- hexanesulfonate [extracellular space] ⇌ hexanesulfonate [periplasm]. hexanesulfonate diffusion extracellular to periplasm, no gene assigned.
- ATP [cytosol] + H2O [cytosol] + hexanesulfonate [periplasm] → ADP [cytosol] + H+ [cytosol] + hexanesulfonate [cytosol] + phosphate [cytosol]. hexanesulfonate transport via ABC system, periplasmatic, no gene assigned.
- ATP [cytosol] + H2O [cytosol] + Hg2+ [cytosol] → ADP [cytosol] + H+ [cytosol] + Hg2+ [periplasm] + phosphate [cytosol]. Mercury (Hg+2) ABC transporter, periplasmatic, no gene assigned.
- Hg2+ [extracellular space] ⇌ Hg2+ [periplasm]. Hg2+ diffusion extracellular to periplasm, no gene assigned.
- L-histidine [extracellular space] ⇌ L-histidine [periplasm]. L-histidine diffusion extracellular to periplasm, no gene assigned.
- H+ [periplasm] + L-histidine [periplasm] ⇌ H+ [cytosol] + L-histidine [cytosol]. L-histidine reversible transport via proton symport, periplasmatic, no gene assigned.
- Hypoxanthine [extracellular space] ⇌ Hypoxanthine [periplasm]. Hypoxanthine diffusion extracellular to periplasm, no gene assigned.
- Hypoxanthine [periplasm] → Hypoxanthine [cytosol]. Hypoxanthine transport irreversible, periplasmatic, no gene assigned.
- H+ [extracellular space] ⇌ H+ [periplasm]. proton diffusion extracellular to periplasm, no gene assigned.
- L-isoleucine [extracellular space] ⇌ L-isoleucine [periplasm]. L-isoleucine diffusion extracellular to periplasm, no gene assigned.
- H+ [periplasm] + L-isoleucine [periplasm] ⇌ H+ [cytosol] + L-isoleucine [cytosol]. L-isoleucine reversible transport via proton symport, periplasmatic, no gene assigned.
- L-isoleucine [periplasm] + Sodium [periplasm] → L-isoleucine [cytosol] + Sodium [cytosol]. Transport of L-Isoleucine  via Sodium Symport, periplasmatic, no gene assigned.
- Isethionic acid [extracellular space] ⇌ Isethionic acid [periplasm]. Isethionic acid diffusion extracellular to periplasm, no gene assigned.
- ATP [cytosol] + H2O [cytosol] + Isethionic acid [periplasm] → ADP [cytosol] + H+ [cytosol] + Isethionic acid [cytosol] + phosphate [cytosol]. isethionate transport via ABC system, periplasmatic, no gene assigned.
- D-lactate [extracellular space] ⇌ D-lactate [periplasm]. D-lactate diffusion extracellular to periplasm, no gene assigned.
- H+ [periplasm] + D-lactate [periplasm] ⇌ H+ [cytosol] + D-lactate [cytosol]. D-Lactate Transport via Proton Symport, periplasmatic, no gene assigned.
- L-lactate [extracellular space] ⇌ L-lactate [periplasm]. L-lactate diffusion extracellular to periplasm, no gene assigned.
- H+ [periplasm] + L-lactate [periplasm] ⇌ H+ [cytosol] + L-lactate [cytosol]. L-Lactate Reversible Transport via Proton Symport, periplasmatic, no gene assigned.
- L-cysteate(1-) [extracellular space] ⇌ L-cysteate(1-) [periplasm]. L-cysteate(1-) diffusion extracellular to periplasm, no gene assigned.
- L-cysteate(1-) [periplasm] + ATP [cytosol] + H2O [cytosol] → L-cysteate(1-) [cytosol] + ADP [cytosol] + H+ [cytosol] + phosphate [cytosol]. L-cysteate transport via ABC system, periplasmatic, no gene assigned.
- L-leucine [extracellular space] ⇌ L-leucine [periplasm]. L-leucine diffusion extracellular to periplasm, no gene assigned.
- H+ [periplasm] + L-leucine [periplasm] ⇌ H+ [cytosol] + L-leucine [cytosol]. L-leucine reversible transport via proton symport, periplasmatic, no gene assigned.
- L-leucine [periplasm] + Sodium [periplasm] → L-leucine [cytosol] + Sodium [cytosol]. Transport of L-Leucine via Sodium Symport, periplasmatic, no gene assigned.
- L-lysine [extracellular space] ⇌ L-lysine [periplasm]. L-lysine diffusion extracellular to periplasm, no gene assigned.
- H+ [periplasm] + L-lysine [cytosol] → H+ [cytosol] + L-lysine [periplasm]. L-lysine transport out via proton antiport (cytoplasm to extracellular), periplasmatic, no gene assigned.
- Maltose [extracellular space] ⇌ Maltose [periplasm]. Maltose diffusion extracellular to periplasm, no gene assigned.
- Maltose [periplasm] + Phosphoenolpyruvate [cytosol] → Maltose 6-phosphate [cytosol] + Pyruvate [cytosol]. maltose transport via PEP:Pyr PTS, periplasmatic, no gene assigned.
- D-Mannose [extracellular space] ⇌ D-Mannose [periplasm]. D-Mannose diffusion extracellular to periplasm, no gene assigned.
- D-Mannose [periplasm] + Phosphoenolpyruvate [cytosol] → D-Mannose 6-phosphate [cytosol] + Pyruvate [cytosol]. D-mannose transport via PEP:Pyr PTS, periplasmatic, no gene assigned.
- methanol [extracellular space] ⇌ methanol [periplasm]. methanol diffusion extracellular to periplasm, no gene assigned.
- methanol [periplasm] ⇌ methanol [cytosol]. Methanol Diffusion, periplasmatic, no gene assigned.
- L-methionyl-L-alanine [extracellular space] ⇌ L-methionyl-L-alanine [periplasm]. L-methionyl-L-alanine diffusion extracellular to periplasm, no gene assigned.
- ATP [cytosol] + H2O [cytosol] + L-methionyl-L-alanine [periplasm] → ADP [cytosol] + H+ [cytosol] + L-methionyl-L-alanine [cytosol] + phosphate [cytosol]. L-methionyl-L-alanine transport via ABC system, periplasmatic, no gene assigned.
- L-methionine-R-sulfoxide [extracellular space] ⇌ L-methionine-R-sulfoxide [periplasm]. L-methionine-R-sulfoxide diffusion extracellular to periplasm, no gene assigned.
- ATP [cytosol] + H2O [cytosol] + L-methionine-R-sulfoxide [periplasm] → ADP [cytosol] + H+ [cytosol] + L-methionine-R-sulfoxide [cytosol] + phosphate [cytosol]. L-methionine R-oxide transport via ABC system, periplasmatic, no gene assigned.
- L-Methionine Sulfoxide [extracellular space] ⇌ L-Methionine Sulfoxide [periplasm]. L-Methionine Sulfoxide diffusion extracellular to periplasm, no gene assigned.
- ATP [cytosol] + H2O [cytosol] + L-Methionine Sulfoxide [periplasm] → ADP [cytosol] + H+ [cytosol] + L-Methionine Sulfoxide [cytosol] + phosphate [cytosol]. L-methionine S-oxide transport via ABC system, periplasmatic, no gene assigned.
- D-Methionine [extracellular space] ⇌ D-Methionine [periplasm]. D-Methionine diffusion extracellular to periplasm, no gene assigned.
- ATP [cytosol] + H2O [cytosol] + D-Methionine [periplasm] → ADP [cytosol] + H+ [cytosol] + D-Methionine [cytosol] + phosphate [cytosol]. D-methionine transport via ABC system, periplasmatic, no gene assigned.
- L-methionine [extracellular space] ⇌ L-methionine [periplasm]. L-methionine diffusion extracellular to periplasm, no gene assigned.
- ATP [cytosol] + H2O [cytosol] + L-methionine [periplasm] → ADP [cytosol] + H+ [cytosol] + L-methionine [cytosol] + phosphate [cytosol]. L-methionine transport via ABC system, periplasmatic, no gene assigned.
- H+ [periplasm] + L-methionine [periplasm] ⇌ H+ [cytosol] + L-methionine [cytosol]. L-methionine reversible transport via proton symport, periplasmatic, no gene assigned.
- magnesium [extracellular space] ⇌ magnesium [periplasm]. magnesium diffusion extracellular to periplasm, no gene assigned.
- ATP [cytosol] + H2O [cytosol] + magnesium [periplasm] → ADP [cytosol] + H+ [cytosol] + magnesium [cytosol] + phosphate [cytosol]. magnesium transport via ABC system, periplasmatic, no gene assigned.
- magnesium [cytosol] ⇌ magnesium [periplasm]. magnesium transport in/out via permease (no H+), periplasmatic, no gene assigned.
- Menaquinone 8 [cytosol] ⇌ Menaquinone 8 [periplasm]. Menaquinone Secretion/ Uptake (Menaquinone 8), periplasmatic, no gene assigned.
- Menaquinone 8 [extracellular space] ⇌ Menaquinone 8 [periplasm]. Menaquinone 8 diffusion extracellular to periplasm, no gene assigned.
- Mn2+ [extracellular space] ⇌ Mn2+ [periplasm]. Mn2+ diffusion extracellular to periplasm, no gene assigned.
- H+ [periplasm] + Mn2+ [periplasm] → H+ [cytosol] + Mn2+ [cytosol]. manganese transport in via proton symport, periplasmatic, no gene assigned.
- D-Mannitol [extracellular space] ⇌ D-Mannitol [periplasm]. D-Mannitol diffusion extracellular to periplasm, no gene assigned.
- D-Mannitol [periplasm] + Phosphoenolpyruvate [cytosol] → D-Mannitol 1-phosphate [cytosol] + Pyruvate [cytosol]. mannitol transport via PEP:Pyr PTS, periplasmatic, no gene assigned.
- 3-(n-Morpholino)Propanesulfonic Acid [extracellular space] ⇌ 3-(n-Morpholino)Propanesulfonic Acid [periplasm]. 3-(n-Morpholino)Propanesulfonic Acid diffusion extracellular to periplasm, no gene assigned.
- ATP [cytosol] + H2O [cytosol] + 3-(n-Morpholino)Propanesulfonic Acid [periplasm] → ADP [cytosol] + H+ [cytosol] + 3-(n-Morpholino)Propanesulfonic Acid [cytosol] + phosphate [cytosol]. MOPS transport via ABC system, periplasmatic, no gene assigned.
- Menaquinone 7 [extracellular space] ⇌ Menaquinone 7 [periplasm]. Menaquinone 7 diffusion extracellular to periplasm, no gene assigned.
- methanesulfonate [extracellular space] ⇌ methanesulfonate [periplasm]. methanesulfonate diffusion extracellular to periplasm, no gene assigned.
- ATP [cytosol] + H2O [cytosol] + methanesulfonate [periplasm] → ADP [cytosol] + H+ [cytosol] + methanesulfonate [cytosol] + phosphate [cytosol]. methanesulfonate transport via ABC system (periplasm), periplasmatic, no gene assigned.
- Sodium [extracellular space] ⇌ Sodium [periplasm]. Sodium diffusion extracellular to periplasm, no gene assigned.
- H+ [cytosol] + Nicotinate [cytosol] ⇌ H+ [periplasm] + Nicotinate [periplasm]. Nicotinic acid transport by proton symport reversible, periplasmatic, no gene assigned.
- Nicotinate [extracellular space] ⇌ Nicotinate [periplasm]. Nicotinate diffusion extracellular to periplasm, no gene assigned.
- Ammonium [periplasm] ⇌ Ammonium [cytosol]. Transport of Ammonium ion, periplasmatic, no gene assigned.
- Ammonium [extracellular space] ⇌ Ammonium [periplasm]. Ammonium diffusion extracellular to periplasm, no gene assigned.
- Nitrite [extracellular space] ⇌ Nitrite [periplasm]. Nitrite diffusion extracellular to periplasm, no gene assigned.
- Nitrate [extracellular space] ⇌ Nitrate [periplasm]. Nitrate diffusion extracellular to periplasm, no gene assigned.
- ATP [cytosol] + H2O [cytosol] + Nitrate [periplasm] → ADP [cytosol] + H+ [cytosol] + Nitrate [cytosol] + phosphate [cytosol]. nitrate transport via ABC system, periplasmatic (EC 3.6.3.26), no gene assigned.
- H+ [periplasm] + Nitrate [periplasm] → H+ [cytosol] + Nitrate [cytosol]. nitrate transport in via proton symport, periplasmatic, no gene assigned.
- Nitrite [cytosol] + Nitrate [periplasm] → Nitrite [periplasm] + Nitrate [cytosol]. nitrate transport in via nitrite antiport, periplasmatic, no gene assigned.
- O2 [extracellular space] ⇌ O2 [periplasm]. O2 diffusion extracellular to periplasm, no gene assigned.
- O2 [periplasm] ⇌ O2 [cytosol]. O2 Transport (Diffusion), periplasmatic, no gene assigned.
- octadecanoate (n-C18:0) [extracellular space] ⇌ octadecanoate (n-C18:0) [periplasm]. octadecanoate (n-C18:0) diffusion extracellular to periplasm, no gene assigned.
- octadecanoate (n-C18:0) [periplasm] ⇌ octadecanoate (n-C18:0) [cytosol]. Fatty Acid Transport via Diffusion, periplasmatic, no gene assigned.
- oxalate(2-) [cytosol] → oxalate(2-) [periplasm]. Oxalate secretion by diffusion, periplasmatic, no gene assigned.
- oxalate(2-) [extracellular space] ⇌ oxalate(2-) [periplasm]. oxalate(2-) diffusion extracellular to periplasm, no gene assigned.
- Lead [extracellular space] ⇌ Lead [periplasm]. Lead diffusion extracellular to periplasm, no gene assigned.
- ATP [cytosol] + H2O [cytosol] + Lead [cytosol] → ADP [cytosol] + H+ [cytosol] + Lead [periplasm] + phosphate [cytosol]. Lead (Pb+2) ABC transporter, periplasmatic, no gene assigned.
- Protoheme [extracellular space] ⇌ Protoheme [periplasm]. Protoheme diffusion extracellular to periplasm, no gene assigned.
- ATP [cytosol] + H2O [cytosol] + Protoheme [periplasm] → ADP [cytosol] + H+ [cytosol] + Protoheme [cytosol] + phosphate [cytosol]. Heme transport via ABC system, periplasmatic, no gene assigned.
- L-phenylalanine [extracellular space] ⇌ L-phenylalanine [periplasm]. L-phenylalanine diffusion extracellular to periplasm, no gene assigned.
- H+ [periplasm] + L-phenylalanine [periplasm] ⇌ H+ [cytosol] + L-phenylalanine [cytosol]. L-phenylalanine reversible transport via proton symport, periplasmatic, no gene assigned.
- Pimelate [extracellular space] ⇌ Pimelate [periplasm]. Pimelate diffusion extracellular to periplasm, no gene assigned.
- Pimelate [periplasm] ⇌ Pimelate [cytosol]. pimelate transport via diffusion, reversible, periplasmatic, no gene assigned.
- ATP [cytosol] + H2O [cytosol] + phosphate [periplasm] → ADP [cytosol] + H+ [cytosol] + 2 phosphate [cytosol]. phosphate transport via ABC system, periplasmatic, no gene assigned.
- H+ [periplasm] + phosphate [periplasm] → H+ [cytosol] + phosphate [cytosol]. PIt6b irreversible, periplasmatic, no gene assigned.
- 3 Sodium [periplasm] + phosphate [periplasm] → 3 Sodium [cytosol] + phosphate [cytosol]. PIt7ir, periplasmatic, no gene assigned.
- phosphate [extracellular space] ⇌ phosphate [periplasm]. hydrogenphosphate diffusion extracellular to periplasm, no gene assigned.
- (R)-Pantothenate [extracellular space] ⇌ (R)-Pantothenate [periplasm]. (R)-Pantothenate diffusion extracellular to periplasm, no gene assigned.
- Sodium [periplasm] + (R)-Pantothenate [periplasm] → Sodium [cytosol] + (R)-Pantothenate [cytosol]. Pantothenate sodium symporter, periplasmatic, no gene assigned.
- Propionate [extracellular space] ⇌ Propionate [periplasm]. propionate diffusion extracellular to periplasm, no gene assigned.
- H+ [periplasm] + Propionate [periplasm] → H+ [cytosol] + Propionate [cytosol]. propionate transport in via proton symport irreversible, periplasmatic, no gene assigned.
- H+ [cytosol] + Diphosphate [cytosol] → H+ [periplasm] + Diphosphate [periplasm]. Diphosphate export via proton symport, periplasmatic, no gene assigned.
- Diphosphate [extracellular space] ⇌ Diphosphate [periplasm]. Diphosphate diffusion extracellular to periplasm, no gene assigned.
- L-proline [extracellular space] ⇌ L-proline [periplasm]. L-proline diffusion extracellular to periplasm, no gene assigned.
- L-proline [periplasm] ⇌ L-proline [cytosol]. Transport of Proline via Pat4, periplasmatic, no gene assigned.
- H+ [periplasm] + L-proline [periplasm] → H+ [cytosol] + L-proline [cytosol]. L proline transport in via proton symport, periplasmatic, no gene assigned.
- Sodium [periplasm] + L-proline [periplasm] → Sodium [cytosol] + L-proline [cytosol]. Na+/Proline-L Symporter, periplasmatic, no gene assigned.
- Pyridoxamine [extracellular space] ⇌ Pyridoxamine [periplasm]. Pyridoxamine diffusion extracellular to periplasm, no gene assigned.
- ATP [cytosol] + H2O [cytosol] + Pyridoxamine [periplasm] → ADP [cytosol] + H+ [cytosol] + phosphate [cytosol] + Pyridoxamine [cytosol]. Pyridoxamine transport via ECF transporter, periplasmatic, no gene assigned.
- Pyridoxine [extracellular space] ⇌ Pyridoxine [periplasm]. Pyridoxine diffusion extracellular to periplasm, no gene assigned.
- ATP [cytosol] + H2O [cytosol] + Pyridoxine [periplasm] → ADP [cytosol] + H+ [cytosol] + phosphate [cytosol] + Pyridoxine [cytosol]. Pyridoxine transport via ECF transporter, periplasmatic, no gene assigned.
- Pyridoxal [extracellular space] ⇌ Pyridoxal [periplasm]. Pyridoxal diffusion extracellular to periplasm, no gene assigned.
- ATP [cytosol] + H2O [cytosol] + Pyridoxal [periplasm] → ADP [cytosol] + H+ [cytosol] + phosphate [cytosol] + Pyridoxal [cytosol]. Pyridoxal transport via ECF transporter, periplasmatic, no gene assigned.
- ATP [cytosol] + H2O [cytosol] + Ubiquinone-8 [periplasm] → ADP [cytosol] + H+ [cytosol] + phosphate [cytosol] + Ubiquinone-8 [cytosol]. Ubiquinone-8 uptake via ABC transporter, periplasmatic, no gene assigned.
- Ubiquinone-8 [extracellular space] ⇌ Ubiquinone-8 [periplasm]. Ubiquinone-8 diffusion extracellular to periplasm, no gene assigned.
- R406 [extracellular space] ⇌ R406 [periplasm]. R406 diffusion extracellular to periplasm, no gene assigned.
- R788 (Fostamatinib) [extracellular space] ⇌ R788 (Fostamatinib) [periplasm]. R788 (Fostamatinib) diffusion extracellular to periplasm, no gene assigned.
- Salicin [extracellular space] ⇌ Salicin [periplasm]. Salicin diffusion extracellular to periplasm, no gene assigned.
- Phosphoenolpyruvate [cytosol] + Salicin [periplasm] → Pyruvate [cytosol] + Salicin 6-phosphate [cytosol]. salicin transport via PEP:Pyr PTS, periplasmatic, no gene assigned.
- D-glucitol [extracellular space] ⇌ D-glucitol [periplasm]. D-glucitol diffusion extracellular to periplasm, no gene assigned.
- Phosphoenolpyruvate [cytosol] + D-glucitol [periplasm] → Pyruvate [cytosol] + D-Sorbitol 6-phosphate [cytosol]. D sorbitol transport via PEPPyr PTS, periplasmatic, no gene assigned.
- D-serine [extracellular space] ⇌ D-serine [periplasm]. D-serine diffusion extracellular to periplasm, no gene assigned.
- H+ [periplasm] + D-serine [periplasm] ⇌ H+ [cytosol] + D-serine [cytosol]. d_Serine transport via proton symport, periplasmatic, no gene assigned.
- L-serine [extracellular space] ⇌ L-serine [periplasm]. L-serine diffusion extracellular to periplasm, no gene assigned.
- H+ [periplasm] + L-serine [periplasm] ⇌ H+ [cytosol] + L-serine [cytosol]. L-serine reversible transport via proton symport, periplasmatic, no gene assigned.
- Siroheme [extracellular space] ⇌ Siroheme [periplasm]. Siroheme diffusion extracellular to periplasm, no gene assigned.
- ATP [cytosol] + H2O [cytosol] + Siroheme [periplasm] → ADP [cytosol] + H+ [cytosol] + phosphate [cytosol] + Siroheme [cytosol]. Siroheme transport via ABC system, periplasmatic, no gene assigned.
- sulfate [extracellular space] ⇌ sulfate [periplasm]. sulfate diffusion extracellular to periplasm, no gene assigned.
- H+ [periplasm] + sulfate [periplasm] ⇌ H+ [cytosol] + sulfate [cytosol]. sulfate transport in via proton symport, periplasmatic, no gene assigned.
- ATP [cytosol] + H2O [cytosol] + sulfate [periplasm] → ADP [cytosol] + H+ [cytosol] + phosphate [cytosol] + sulfate [cytosol]. sulfate transport via ABC system, periplasmatic (EC 3.6.3.25), no gene assigned.
- Spermidine [extracellular space] ⇌ Spermidine [periplasm]. Spermidine diffusion extracellular to periplasm, no gene assigned.
- ATP [cytosol] + H2O [cytosol] + Spermidine [periplasm] → ADP [cytosol] + H+ [cytosol] + phosphate [cytosol] + Spermidine [cytosol]. spermidine transport via ABC system, periplasmatic (EC 3.6.3.31), no gene assigned.
- Succinate [extracellular space] ⇌ Succinate [periplasm]. Succinate diffusion extracellular to periplasm, no gene assigned.
- H+ [periplasm] + Succinate [periplasm] ⇌ H+ [cytosol] + Succinate [cytosol]. succinate transport via proton symport, periplasmatic, no gene assigned.
- Sucrose [extracellular space] ⇌ Sucrose [periplasm]. Sucrose diffusion extracellular to periplasm, no gene assigned.
- Phosphoenolpyruvate [cytosol] + Sucrose [periplasm] → Pyruvate [cytosol] + Sucrose 6-phosphate [cytosol]. sucrose transport via PEP:Pyr PTS, periplasmatic, no gene assigned.
- sulfoacetate [extracellular space] ⇌ sulfoacetate [periplasm]. sulfoacetate diffusion extracellular to periplasm, no gene assigned.
- ATP [cytosol] + H2O [cytosol] + sulfoacetate [periplasm] → ADP [cytosol] + H+ [cytosol] + phosphate [cytosol] + sulfoacetate [cytosol]. sulfoacetate transport via ABC system, periplasmatic, no gene assigned.
- Taurine [extracellular space] ⇌ Taurine [periplasm]. Taurine diffusion extracellular to periplasm, no gene assigned.
- ATP [cytosol] + H2O [cytosol] + Taurine [periplasm] → ADP [cytosol] + H+ [cytosol] + phosphate [cytosol] + Taurine [cytosol]. taurine transport via ABC system, periplasmatic (EC 3.6.3.36), no gene assigned.
- Trehalose [extracellular space] ⇌ Trehalose [periplasm]. Trehalose diffusion extracellular to periplasm, no gene assigned.
- Phosphoenolpyruvate [cytosol] + Trehalose [periplasm] → Pyruvate [cytosol] + alpha,alpha-Trehalose 6-phosphate [cytosol]. trehalose transport via PEP:Pyr PTS, periplasmatic (EC 2.7.1.69), no gene assigned.
- L-tryptophan [extracellular space] ⇌ L-tryptophan [periplasm]. L-tryptophan diffusion extracellular to periplasm, no gene assigned.
- H+ [periplasm] + L-tryptophan [periplasm] ⇌ H+ [cytosol] + L-tryptophan [cytosol]. L-tryptophan reversible transport via proton symport, periplasmatic, no gene assigned.
- thiosulfate(2-) [extracellular space] ⇌ thiosulfate(2-) [periplasm]. thiosulfate(2-) diffusion extracellular to periplasm, no gene assigned.
- ATP [cytosol] + H2O [cytosol] + thiosulfate(2-) [periplasm] → ADP [cytosol] + H+ [cytosol] + phosphate [cytosol] + thiosulfate(2-) [cytosol]. thiosulfate transport via ABC system, periplasmatic (EC 3.6.3.25), no gene assigned.
- tetradecanoate (n-C14:0) [extracellular space] ⇌ tetradecanoate (n-C14:0) [periplasm]. tetradecanoate (n-C14:0) diffusion extracellular to periplasm, no gene assigned.
- tetradecanoate (n-C14:0) [periplasm] ⇌ tetradecanoate (n-C14:0) [cytosol]. Tetradecanoate (Transport), periplasmatic, no gene assigned.
- L-tyrosine [extracellular space] ⇌ L-tyrosine [periplasm]. L-tyrosine diffusion extracellular to periplasm, no gene assigned.
- H+ [periplasm] + L-tyrosine [periplasm] ⇌ H+ [cytosol] + L-tyrosine [cytosol]. L-tyrosine reversible transport via proton symport, periplasmatic, no gene assigned.
- uracil [extracellular space] ⇌ uracil [periplasm]. uracil diffusion extracellular to periplasm, no gene assigned.
- H+ [periplasm] + uracil [periplasm] → H+ [cytosol] + uracil [cytosol]. uracil transport in via proton symport, periplasmatic, no gene assigned.
- L-valine [extracellular space] ⇌ L-valine [periplasm]. L-valine diffusion extracellular to periplasm, no gene assigned.
- H+ [periplasm] + L-valine [periplasm] ⇌ H+ [cytosol] + L-valine [cytosol]. L-valine reversible transport via proton symport, periplasmatic, no gene assigned.
- Sodium [periplasm] + L-valine [periplasm] → Sodium [cytosol] + L-valine [cytosol]. L-Valine Transport in via Sodium Symport, periplasmatic, no gene assigned.
- Xanthine [extracellular space] ⇌ Xanthine [periplasm]. Xanthine diffusion extracellular to periplasm, no gene assigned.
- H+ [periplasm] + Xanthine [periplasm] → H+ [cytosol] + Xanthine [cytosol]. xanthine transport in via proton symport, periplasmatic, no gene assigned.